palmitate biosynthesis II (bacteria and plants) in Klebsiella variicola
Subsystem of Klebsiella_variicola_Metacyc (JunGeng/Microbiota-D3), a genome-scale metabolic model of Klebsiella variicola. It holds 27 reactions and 8 genes.

- Acetoacetyl-ACP + NADPH + H+ → Beta-3-hydroxybutyryl-ACPs + NADP+ in the system. acetoacetyl-[acp] reductase;acetoacyl-[acp] reductase;acetoacetyl-[acyl-carrier-protein]:NADPH+ oxidoreductase;acetoacetyl-[acyl-carrier protein] reductase;3-oxoacyl-[acyl-carrier-protein] reductase (EC 2.3.1.86, 2.3.1.85, 1.1.1.100), encoded by WP_002899294.1 or WP_012542123.1 or WP_022064546.1 or WP_040973985.1.
- Beta-3-hydroxybutyryl-ACPs → Crotonyl-ACPs + H2O in the system. 3-hydroxyacyl-ACP dehydratase, mitochondrial;(3R)-3-hydroxybutanoyl-[acyl-carrier-protein] dehydrase;(R)-3-hydroxybutanoyl-[acyl-carrier protein] hydro-lyase;(R)-3-hydroxybutanoyl-[acp] dehydratase;(3R)-3-hydroxybutanoyl-[acyl-carrier protein] dehydratase (EC 2.3.1.86, 2.3.1.85, 4.2.1.59), encoded by WP_004145858.1.
- Crotonyl-ACPs + NADH + H+ → Butyryl-ACP + NAD+ in the system. crotonyl-[acyl-carrier-protein] reductase (NADH);crotonyl-[acp] reductase (EC 1.3.1.9), encoded by WP_008807797.1.
- Butyryl-ACP + Malonyl-acyl-carrierprotein- + H+ → 3-Oxohexanoyl-[acp] + Acyl carrier protein + CO2 in the system. butyryl-[acp]:malonyl-[acyl-carrier protein] C-acyltransferase (decarboxylating);3-oxo-hexanoyl-[acp] synthase;3-oxoacyl-[acyl-carrier-protein] synthase;beta-ketohexanoyl-[acp] synthase (EC 2.3.1.179, 2.3.1.41), encoded by WP_008803915.1.
- 3-Oxohexanoyl-[acp] + NADPH + H+ → NADP+ + D-3-Hydroxyhexanoyl-[acp] in the system. (R)-3-hydroxyhexanoyl-[acyl-carrier-protein]:NADP+ oxidoreductase;(R)-3-hydroxyhexanoyl-[acp] reductase (EC 2.3.1.86, 2.3.1.85, 1.1.1.100), encoded by WP_022064546.1.
- D-3-Hydroxyhexanoyl-[acp] → (2E)-Hexenoyl-[acp] + H2O in the system. (R)-3-hydroxyhexanoyl-[acp] dehydratase;(3R)-3-hydroxyhexanoyl-[acyl-carrier protein] dehydratase;(R)3-hydroxyhexanoyl-[acp]-[acyl-carrier protein]hydro-lyase (trans-hex-2-enoyl-[acyl-carrier-protein]-forming) (EC 2.3.1.86, 2.3.1.85, 4.2.1.59), encoded by WP_004145858.1.
- (2E)-Hexenoyl-[acp] + NADH + H+ → Hexanoyl-ACP + NAD+ in the system. hexanoyl-[acyl-carrier-protein] reductase;hexanoyl-[acp] reductase (EC 1.3.1.9), encoded by WP_008807797.1.
- Hexanoyl-ACP + Malonyl-acyl-carrierprotein- + H+ → 3-oxooctanoyl-acp + Acyl carrier protein + CO2 in the system. beta-ketooctanoyl-[acp] synthase;hexanoyl-[acp]:malonyl-[acyl-carrier protein] C-acyltransferase (decarboxylating);3-oxo-octanoyl-[acp] synthase (EC 2.3.1.179, 2.3.1.41), encoded by WP_008803915.1.
- 3-oxooctanoyl-acp + NADPH + H+ → 3-Hydroxy-octanoyl-ACPs + NADP+ in the system. (R)-3-hydroxyoctanoyl-[acyl-carrier-protein]:NADP+ oxidoreductase;(R)-3-hydroxyoctanoyl-[acp] reductase (EC 2.3.1.86, 2.3.1.85, 1.1.1.100), encoded by WP_022064546.1.
- 3-Hydroxy-octanoyl-ACPs → (2E)-Octenoyl-[acp] + H2O in the system. (R)3-hydroxyoctanoyl-[acp]-[acyl-carrier protein]hydro-lyase (trans-oct-2-enoyl-[acyl-carrier-protein]-forming);(3R)-3-hydroxyoctanoyl-[acyl-carrier protein] dehydratase;(R)-3-hydroxyoctanoyl-[acp]dehydratase;3-hydroxyoctanoyl-[acp] dehydratase;3-hydroxyoctanoyl-[acyl-carrier-protein] dehydratase (EC 2.3.1.86, 2.3.1.85, 4.2.1.59), encoded by WP_004145858.1.
- (2E)-Octenoyl-[acp] + NADH + H+ → NAD+ + Octanoyl-ACP in the system. octanoyl-[acp] reductase;octanoyl-[acyl-carrier-protein] reductase (EC 1.3.1.9), encoded by WP_008807797.1.
- Malonyl-acyl-carrierprotein- + Octanoyl-ACP + H+ → 3-oxodecanoyl-acp + Acyl carrier protein + CO2 in the system. beta-ketodecanoyl-[acp] synthase;octanoyl-[acp]:malonyl-[acyl-carrier protein] C-acyltransferase (decarboxylating);3-oxodecanoyl-[acp] synthase (EC 2.3.1.179, 2.3.1.41), encoded by WP_008803915.1.
- 3-oxodecanoyl-acp + NADPH + H+ → (R)-3-Hydroxydecanoyl-[acyl-carrier protein] + NADP+ in the system. (R)-3-hydroxydecanoyl-[acp] reductase;(R)-3-hydroxydecanoyl-[acyl-carrier-protein]:NADP+ oxidoreductase (EC 2.3.1.86, 2.3.1.85, 1.1.1.100), encoded by WP_022064546.1.
- (R)-3-Hydroxydecanoyl-[acyl-carrier protein] → O-(S-2E-decenoylpantetheine-4'-phosphoryl)-L-serine residue + H2O in the system. (R)3-hydroxydecenoyl-[acp]-[acyl-carrier protein]hydro-lyase (trans-Delta2-decenoyl-[acyl-carrier-protein]-forming);(R)-3-hydroxydecanoyl-[acp] dehydratase;(3R)-3-hydroxydecanoyl-[acyl-carrier protein] dehydratase;3-hydroxydecanoyl-[acp] dehydrase;(3R)-3-hydroxydecanoyl-[acp] dehydratase;3-hydroxydecanoyl-[acyl-carrier-protein] dehydratase (EC 2.3.1.86, 2.3.1.85, 4.2.1.59), encoded by WP_004145858.1 or WP_012542300.1.
- NADH + H+ + O-(S-2E-decenoylpantetheine-4'-phosphoryl)-L-serine residue → Decanoyl-ACP + NAD+ in the system. decanoyl-[acp] reductase;decanoyl-[acyl-carrier-protein] reductase (EC 1.3.1.9), encoded by WP_008807797.1.
- Decanoyl-ACP + Malonyl-acyl-carrierprotein- + H+ → 3-oxododecanoyl-acp + Acyl carrier protein + CO2 in the system. 3-oxo-dodecanoyl-[acp] synthase;beta-ketododecanoyl-[acp] synthase;decanoyl-[acp]:malonyl-[acyl-carrier protein] C-acyltransferase (decarboxylating) (EC 2.3.1.179, 2.3.1.41), encoded by WP_008803915.1.
- 3-oxododecanoyl-acp + NADPH + H+ → NADP+ + D-3-Hydroxydodecanoyl-[acp] in the system. (R)-3-hydroxydodecanoyl-[acp] reductase;(R)-3-hydroxydodecanoyl-[acyl-carrier-protein]:NADP+ oxidoreductase (EC 2.3.1.86, 2.3.1.85, 1.1.1.100), encoded by WP_022064546.1.
- D-3-Hydroxydodecanoyl-[acp] → (2E)-Dodecenoyl-[acp] + H2O in the system. (3R)-3-hydroxydodecanoyl dehydratase;(R)-3-hydroxydodecanoyl-[acp] dehydratase;(3R)-3-hydroxydodecanoyl-[acyl-carrier protein] dehydratase;(R)3-hydroxydodecanoyl-[acp]-[acyl-carrier protein]hydro-lyase (trans-dodeca-2-enoyl-[acyl-carrier-protein]-forming) (EC 2.3.1.86, 2.3.1.85, 4.2.1.59), encoded by WP_004145858.1.
- (2E)-Dodecenoyl-[acp] + NADH + H+ → Dodecanoyl-ACP + NAD+ in the system. dodecanoyl-[acp] reductase;dodecanoyl-[acyl-carrier-protein] reductase;dodeconyl-[acp] reductase (EC 1.3.1.9), encoded by WP_008807797.1.
- Dodecanoyl-ACP + Malonyl-acyl-carrierprotein- + H+ → 3-oxotetradecanoyl-acp + Acyl carrier protein + CO2 in the system. 3-oxo-meristoyl-[acp] synthase;a dodecanoyl-[acp]:malonyl-[acyl-carrier protein] C-acyltransferase (decarboxylating);beta-ketomeristoyl-[acp] synthase (EC 2.3.1.179, 2.3.1.41, 2.3.1.85, 2.3.1.86), encoded by WP_008803915.1.
- 3-oxotetradecanoyl-acp + NADPH + H+ → NADP+ + HMA in the system. (R)-3-hydroxymyristoyl-[acp] reductase;(R)-3-hydroxymyristoyl-[acyl-carrier-protein]:NADP+ oxidoreductase (EC 2.3.1.86, 2.3.1.85, 1.1.1.100), encoded by WP_022064546.1.
- HMA → (2E)-Tetradecenoyl-[acp] + H2O in the system. (3R)-3-hydroxymyristoyl-[acyl-carrier protein] dehydratase;(R)-3-hydroxymyristoyl-[acp] dehydratase;(R)3-hydroxymyristoyl-[acp]-[acyl-carrier protein]hydro-lyase (trans-tetradeca-2-enoyl-[acyl-carrier-protein]-forming) (EC 2.3.1.86, 2.3.1.85, 4.2.1.59), encoded by WP_004145858.1.
- NADH + H+ + (2E)-Tetradecenoyl-[acp] → Myristoyl-ACP + NAD+ in the system. myristoyl-[acyl-carrier-protein] reductase;myristoyl-[acp] reductase (EC 1.3.1.9), encoded by WP_008807797.1.
- Malonyl-acyl-carrierprotein- + Myristoyl-ACP + H+ → 3-oxohexadecanoyl-acp + Acyl carrier protein + CO2 in the system. myristoyl-[acyl-carrier protein]:malonyl-[acyl-carrier protein] C-acyltransferase (decarboxylating);beta-ketopalmityl-[acp] synthase;3-oxo-palmitoyl-[acp] synthase (EC 2.3.1.179, 2.3.1.41), encoded by WP_008803915.1.
- 3-oxohexadecanoyl-acp + NADPH + H+ → NADP+ + O-(S-3R-hydroxyhexadecanoylpantetheine-4'-phosphoryl)-L-serine residue in the system. (R)-3-hydroxypalmitoyl-[acyl-carrier-protein]:NADP+ oxidoreductase;(R)-3-hydroxypalmitoyl-[acp] reductase (EC 2.3.1.86, 2.3.1.85, 1.1.1.100), encoded by WP_022064546.1.
- O-(S-3R-hydroxyhexadecanoylpantetheine-4'-phosphoryl)-L-serine residue → (2E)-Hexadecenoyl-[acp] + H2O in the system. (R)-3-hydroxypalmitoyl-ACP dehydratase;3-hydroxypalmitoyl-[acp] dehydratase;(3R)-3-hydroxypalmitoyl-[acyl-carrier protein] dehydratase (EC 2.3.1.86, 2.3.1.85, 4.2.1.59), encoded by WP_004145858.1. PMID 4881058.
- (2E)-Hexadecenoyl-[acp] + NADH + H+ → NAD+ + Palmitoyl-ACP in the system. palmitoyl-[acp] reductase;palmitoyl-[acyl-carrier-protein] reductase (EC 1.3.1.9), encoded by WP_008807797.1.